bin52_SPAdes_re-assembly_contigs.fa_assembly.RAST.mdl (vicru93/Community-scale-metabolic-modelling-in-AD): Vitamin B6 metabolism
Organism: an organism or community that the file does not name
6 reactions and 8 genes.
The model file names no subsystems; reactions are grouped by the subsystem or pathway that their identifiers have in BiGG, VMH, KEGG or MetaCyc, so a group may be only a fragment of its pathway.

1. NAD-dependent threonine 4-phosphate dehydrogenase (rxn03951_c0), EC 1.1.1.262
   NAD + 4-(Phosphonooxy)-threonine <-> NADH + H+ + 2-Amino-3-oxo-4-phosphonooxybutyrate  (cytosol)
   Genes: bin52_SPAdes_re-assembly_contigs.fa_assembly.RAST.CDS.364_mRNA and bin52_SPAdes_re-assembly_contigs.fa_assembly.RAST.CDS.364

2. ATP:pyridoxal 5'-phosphotransferase (rxn00124_c0), EC 2.7.1.35
   ATP + Pyridoxal -> ADP + Pyridoxal phosphate + H+  (cytosol)
   Genes: bin52_SPAdes_re-assembly_contigs.fa_assembly.RAST.CDS.154 and bin52_SPAdes_re-assembly_contigs.fa_assembly.RAST.CDS.154_mRNA

3. O-Phospho-4-hydroxy-L-threonine phospho-lyase (adding water) (rxn03446_c0), EC 4.2.3.1
   H2O + 4-(Phosphonooxy)-threonine -> Phosphate + 4-Hydroxy-L-threonine  (cytosol)
   Genes: bin52_SPAdes_re-assembly_contigs.fa_assembly.RAST.CDS.1572 and bin52_SPAdes_re-assembly_contigs.fa_assembly.RAST.CDS.1572_mRNA and bin52_SPAdes_re-assembly_contigs.fa_assembly.RAST.CDS.812 and bin52_SPAdes_re-assembly_contigs.fa_assembly.RAST.CDS.812_mRNA

4. ATP:pyridoxine 5'-phosphotransferase (rxn01396_c0), EC 2.7.1.-, 2.7.1.35
   ATP + Pyridoxol -> ADP + H+ + Pyridoxine phosphate  (cytosol)
   Genes: bin52_SPAdes_re-assembly_contigs.fa_assembly.RAST.CDS.154 and bin52_SPAdes_re-assembly_contigs.fa_assembly.RAST.CDS.154_mRNA

5. ATP:pyridoxal 5'-phosphotransferase (rxn01807_c0), EC 2.7.1.35
   ATP + PM -> ADP + H+ + Pyridoxamine phosphate  (cytosol)
   Genes: bin52_SPAdes_re-assembly_contigs.fa_assembly.RAST.CDS.154 and bin52_SPAdes_re-assembly_contigs.fa_assembly.RAST.CDS.154_mRNA

6. Pyridoxal 5-phosphate synthase (rxn05144_c0)
   L-Glutamine + Glyceraldehyde3-phosphate + D-Ribulose5-phosphate -> 3 H2O + Phosphate + Pyridoxal phosphate + L-Glutamate + H+  (cytosol)